Organism: Saccharomyces cerevisiae
Category: Metabolic

## Description
The biosynthesis of cardiolipin (CL) begins in the endoplasmic reticulum. Glycerone phosphate interacts with an NADPH resulting in the release of NADP and glycerol 3-phosphate. Glycerol 3-phosphate reacts with glycerol-3-phosphate O-acyltransferase resulting in the release of 1-acyl-sn-glycerol 3-phosphate (lysophosphatidic acid or LysoPA). The resulting compound reacts with an acyl-CoA via lysophosphatidate acyltransferase, resulting in the release of a phosphatidic acid (PA or 1,2-diacyl-sn-glycerol 3-phosphate). Phosphatidic acid is transported to the mitochondrial outer membrane. Once in, it gets transported into the mitochondrial inner membrane. The phosphatidic acid reacts with cytidine triphosphate through a phosphatidate cytidyltransferase resulting in the release of a CDP-diacylglycerol (CDP-DG). The resulting compound reacts with a glycerol 3-phosphate through a CDP-diacylglycerol-glycerol-3-phosphate 3-phosphatidyltransferase resulting in the release of cytidine monophosphate and phosphatidylglycerophosphate (PGP). PGP reacts with phosphatidylglycerophosphatase GEP4 resulting in the release of phosphatidylglycerol (PG). PG reacts with a CDP-DG through a cardiolipin synthase resulting in the release of CL and cytidine monophosphate. Cardiolipin remodelling begins with the removal of an acyl chain to form 1-monolysocardiolipin (1-MLCL) via the lipase Cld1p. This is followed by the enzyme Taz1p transferring an acyl chain from a phospholipid (e.g. phosphatidylcholine) to reform cardiolipin.

## Reactions
1. Hydrogen Ion + Glycerone phosphate + NADPH => NADP + Glycerol 3-phosphate
2. (2E)-Hexadecenoyl-CoA + Glycerol 3-phosphate => Coenzyme A + 1-palmitoylglycerol 3-phosphate; catalysed by Glycerol-3-phosphate O-acyltransferase (GPT2, SCT1)
3. Palmityl-CoA + 1-palmitoylglycerol 3-phosphate => Coenzyme A + PA(16:0/20:1(13Z)); catalysed by oleoyl-CoA: lysophosphatidate acyltransferase (LOA1, ALE1, TGL4, SLC1, TGL5)
4. Transport: PA(16:0/20:1(13Z)) [Endoplasmic Reticulum] => PA(16:0/20:1(13Z)) [Mitochondrial Outer Membrane]; transporter: ERMES COMPLEX (MMM1, MDM12, MDM10, MDM34)
5. Transport: PA(16:0/20:1(13Z)) [Mitochondrial Outer Membrane] => PA(16:0/20:1(13Z)) [Inner Membrane]; transporter: Ups1/Mdm35p heterodimer (UPS1, MDM35)
6. Cytidine triphosphate + Hydrogen Ion + PA(16:0/20:1(13Z)) => CDP-DG(16:0/20:1(13Z)) + Pyrophosphate; catalysed by Phosphatidate cytidylyltransferase (CDS1, TAM41); EC 2.7.7.41
7. CDP-DG(16:0/20:1(13Z)) + Glycerol 3-phosphate => Cytidine monophosphate + PGP(16:0/20:1(13Z)) + Hydrogen Ion; catalysed by CDP-diacylglycerol--glycerol-3-phosphate 3-phosphatidyltransferase (PGS1); EC 2.7.8.5
8. PGP(16:0/20:1(13Z)) + Water => PG(16:0/20:1(13Z)) + Phosphate; catalysed by Phosphatidylglycerophosphatase GEP4, mitochondrial (GEP4); EC 3.1.3.27
9. CDP-DG(16:0/20:1(13Z)) + PG(16:0/20:1(13Z)) => Cytidine monophosphate + CL(16:0/20:1(13Z)/16:0/20:1(13Z)) + Hydrogen Ion; catalysed by Cardiolipin synthase (CMP-forming) (CRD1); EC 2.7.8.41
10. CL(16:0/20:1(13Z)/16:0/20:1(13Z)) => CL(16:0/20:1(13Z)/16:0/20:1(13Z)) (the change is not specified)
11. CL(16:0/20:1(13Z)/16:0/20:1(13Z)) => 1-MLCL(0:0/16:0/16:0/16:0); catalysed by lipase Cldp1 (CENPK1137D_3078)
12. 1-MLCL(0:0/16:0/16:0/16:0) => 2-MLCL(16:0/16:0/16:0/0:0)
13. 2-MLCL(16:0/16:0/16:0/0:0) => 2-MLCL(16:0/16:0/16:0/0:0) (the change is not specified)
14. 2-MLCL(16:0/16:0/16:0/0:0) => CL(16:0/20:1(13Z)/16:0/20:1(13Z)); catalysed by transacylase Taz1p (CENPK1137D_1833)

## Proteins
Glycerol-3-phosphate O-acyltransferase 2 (GPT2, P36148); Glycerol-3-phosphate O-acyltransferase 1 (SCT1, P32784); acyl-CoA:lyso-phospholipid acyltransferase (ALE1, Q08548); Probable 1-acyl-sn-glycerol-3-phosphate acyltransferase (SLC1, P33333); Lipase 4 (TGL4, P36165); Lysophosphatidic acid:oleoyl-CoA acyltransferase 1 (LOA1, Q06508); Lipase 5 (TGL5, Q12043); CDP-diacylglycerol--glycerol-3-phosphate 3-phosphatidyltransferase (PGS1, P25578); Phosphatidate cytidylyltransferase, mitochondrial (TAM41, P53230); Phosphatidylglycerophosphatase GEP4, mitochondrial (GEP4, P38812); Protein UPS1, mitochondrial (UPS1, Q05776); Mitochondrial distribution and morphology protein 34 (MDM34, P53083); Phosphatidate cytidylyltransferase (CDS1, P38221); Mitochondrial distribution and morphology protein 35 (MDM35, O60200); Maintenance of mitochondrial morphology protein 1 (MMM1, P41800); Mitochondrial distribution and morphology protein 10 (MDM10, P18409); Mitochondrial distribution and morphology protein 12 (MDM12, Q92328); Cardiolipin synthase (CMP-forming) (CRD1, Q07560); lipase Cldp1 (CENPK1137D_3078, N1P9W4); transacylase Taz1p (CENPK1137D_1833, N1NWI7)

## Metabolites
(2E)-Hexadecenoyl-CoA; 1-MLCL(0:0/16:0/16:0/16:0); 1-palmitoylglycerol 3-phosphate; 2-MLCL(16:0/16:0/16:0/0:0); CDP-DG(16:0/20:1(13Z)); CL(16:0/20:1(13Z)/16:0/20:1(13Z)); Coenzyme A; Cytidine monophosphate; Cytidine triphosphate; Glycerol 3-phosphate; Glycerone phosphate; Hydrogen Ion; NADP; NADPH; PA(16:0/20:1(13Z)); PG(16:0/20:1(13Z)); PGP(16:0/20:1(13Z)); Palmityl-CoA; Phosphate; Pyrophosphate; Water

## References
PMID 24184646

Pathway: Cardiolipin Biosynthesis CL(16:0/20:1(13Z)/16:0/20:1(13Z)) (SMP0011771, PW012629)